Glutathione metabolism in Escherichia coli MS 21-1
Subsystem of Escherichia_15 (cgj-tang/MAMBO_MCMC_run), a genome-scale metabolic model of Escherichia coli MS 21-1. It holds 9 reactions and 15 genes.
The model file names no subsystems; reactions are grouped by the subsystem or pathway that their identifiers have in BiGG, VMH, KEGG or MetaCyc, so a group may be only a fragment of its pathway.

- 2 H2O + ATP + 5-Oxoproline -> ADP + Phosphate + L-Glutamate + H+ in the cytosol_0. 5 oxo L proline amidohydrolase ATP hydrolysing (EC 3.5.2.9), encoded by fig|749527.3.peg.568.
- ATP + L-Glutamate + L-Cysteine -> ADP + Phosphate + H+ + gamma-Glutamylcysteine in the cytosol_0. L-Glutamate:L-cysteine gamma-ligase (ADP-forming) (EC 6.3.2.2), encoded by fig|749527.3.peg.5486.
- ATP + Glycine + gamma-Glutamylcysteine -> ADP + Phosphate + GSH + H+ in the cytosol_0. gamma-L-Glutamyl-L-cysteine:glycine ligase (ADP-forming) (EC 6.3.2.3), encoded by fig|749527.3.peg.5184.
- H2O + Glutathionylspermidine <-> GSH + Spermidine in the cytosol_0. gamma-L-Glutamyl-L-cysteinyl-glycine:spermidine amidase (EC 3.5.1.-, 3.5.1.78), encoded by fig|749527.3.peg.634.
- H2O2 + 2 GSH -> 2 H2O + Oxidized glutathione in the cytosol_0. Glutathione:hydrogen-peroxide oxidoreductase (EC 1.11.1.9), encoded by (fig|749527.3.peg.3493) or (fig|749527.3.peg.3493).
- NADP + 2 GSH <-> NADPH + H+ + Oxidized glutathione in the cytosol_0. glutathione:NADP+ oxidoreductase (EC 1.6.4.2, 1.8.1.7), encoded by fig|749527.3.peg.2696.
- H2O + GSH <-> L-Glutamate + Cys-Gly in the cytosol_0. glutathione gamma glutamylaminopeptidase (EC 2.3.2.2, 3.4.19.13), encoded by (fig|749527.3.peg.1407) or (fig|749527.3.peg.622).
- H2O + Cys-Gly <-> Glycine + L-Cysteine in the cytosol_0. L cysteinylglycine dipeptidase (EC 3.4.11.1, 3.4.11.2, 3.4.11.23), encoded by (fig|749527.3.peg.3274) or (fig|749527.3.peg.890) or (fig|749527.3.peg.216) or (fig|749527.3.peg.2385) or ((fig|749527.3.peg.4404) or (fig|749527.3.peg.2972)) or (fig|749527.3.peg.4713) or ((fig|749527.3.peg.4404) or (fig|749527.3.peg.2972)).
- ATP + GSH + Spermidine -> ADP + Phosphate + H+ + Glutathionylspermidine in the cytosol_0. gamma-L-Glutamyl-L-cysteinyl-glycine:spermidine ligase (ADP-forming) (EC 6.3.1.8, 6.3.1.9), encoded by fig|749527.3.peg.634.

Genes: fig|749527.3.peg.5184, fig|749527.3.peg.5486, fig|749527.3.peg.634, fig|749527.3.peg.3274, fig|749527.3.peg.890, fig|749527.3.peg.216, fig|749527.3.peg.2385, fig|749527.3.peg.4404, fig|749527.3.peg.2972, fig|749527.3.peg.4713, fig|749527.3.peg.3493, fig|749527.3.peg.1407, fig|749527.3.peg.622, fig|749527.3.peg.2696, fig|749527.3.peg.568